Thiamine metabolism in Staphylococcus aureus M0374
Subsystem of AGORA2 Staphylococcus aureus M0374, a genome-scale metabolic model of Staphylococcus aureus M0374, version 2.01. It holds 12 reactions and 9 genes.

1. 4-amino-5-hydroxymethyl-2-methylpyrimidine synthetase
   5-amino-1-(5-phospho-D-ribosyl)imidazole + H2O -> 4-Amino-5-hydroxymethyl-2-methylpyrimidine + glycolaldehyde + 0.5 O2 + phosphate  (cytosol)
   MetaNetX MNXR80464

2. hydroxymethylpyrimidine kinase (ATP), EC 2.7.1.49
   4-Amino-5-hydroxymethyl-2-methylpyrimidine + ATP -> 4-Amino-2-methyl-5-phosphomethylpyrimidine + ADP + H+  (cytosol)
   Genes: UI3_RS10305
   MetaNetX MNXR2985

3. phosphomethylpyrimidine kinase, EC 2.7.4.7
   4-Amino-2-methyl-5-phosphomethylpyrimidine + ATP -> 2-Methyl-4-amino-5-hydroxymethylpyrimidine diphosphate + ADP  (cytosol)
   Genes: 1158527.3.1230_18.peg
   MetaNetX MNXR69768

4. thiamine-phosphate diphosphorylase, EC 2.5.1.3
   2-Methyl-4-amino-5-hydroxymethylpyrimidine diphosphate + 4-Methyl-5-(2-phosphoethyl)-thiazole + H+ -> Diphosphate + Thiamin monophosphate  (cytosol)
   Genes: UI3_RS10295
   MetaNetX MNXR55960

5. Thiamin Phosphatase, EC 3.1.3.1, 3.1.3.100, 3.1.3.2
   H2O + Thiamin monophosphate -> phosphate + Thiamin  (cytosol)
   KEGG R02135; MetaNetX MNXR104823

6. Thiamin Pyrophosphokinase (Ec 2.7.6.2)
   ATP + Thiamin -> AMP + H+ + Thiamine diphosphate  (cytosol)
   Genes: UI3_RS05630
   KEGG R00619; MetaNetX MNXR104886

7. thiaminase, EC 3.5.99.2
   H2O + Thiamin -> 4-Amino-5-hydroxymethyl-2-methylpyrimidine + 4-Methyl-5-(2-hydroxyethyl)-thiazole + H+  (cytosol)
   Genes: UI3_RS10310
   MetaNetX MNXR5106

8. hydroxyethylthiazole kinase, EC 2.7.1.50
   4-Methyl-5-(2-hydroxyethyl)-thiazole + ATP -> 4-Methyl-5-(2-phosphoethyl)-thiazole + ADP + H+  (cytosol)
   Genes: UI3_RS10300
   MetaNetX MNXR2946

9. Thiamine-phosphate diphosphorylase
   2-Methyl-4-amino-5-hydroxymethylpyrimidine diphosphate + 4-Methyl-5-[2-(phosphonooxy)ethyl]-1,3-thiazole-2-carboxylate + 2 H+ <-> CO2 + Diphosphate + Thiamin monophosphate  (cytosol)
   Genes: 1158527.3.1228_5.peg

10. 4-amino-2-methyl-5-phosphomethylpyrimidine synthetase
   5-amino-1-(5-phospho-D-ribosyl)imidazole + H2O + NAD+ -> 4-Amino-2-methyl-5-phosphomethylpyrimidine + 2 Formate + 3 H+ + NADH  (cytosol)
   MetaNetX MNXR68362

11. tRNA uracil 4-sulfurtransferase
   Adenylyl-[ThiS protein] + S-sulfanylcysteine-[IscS protein] + NADPH <-> AMP + HS-[IscS protein] + NADP+ + Thiocarboxy-[ThiS protein]  (cytosol)
   Genes: 1158527.3.802_21.peg

12. thiazole phosphate synthesis
   ATP + L-cysteine + 1-deoxy-D-xylulose 5-phosphate + L-tyrosine -> 4-Hydroxy-benzyl alcohol + 4-Methyl-5-(2-phosphoethyl)-thiazole + L-alanine + AMP + CO2 + H2O + H+ + Diphosphate  (cytosol)
   Genes: unknown genes and UI3_RS07585 and unknown gene
   MetaNetX MNXR69971